Oscillatoria-nigro-viridis (paromita98/RECONSTRUCTION-OF-GENOME-SCALE-METABOLIC-MODEL): arsenate detoxification I
Organism: an organism or community that the file does not name
3 reactions and 20 genes.

1. ATP phosphohydrolase (protein-secreting), EC 7.1.2.2, 3.6.3.14
   H2O + ATP → Phosphate + H+ + ADP  (cytosol)
   Genes: (NC_019729_1_1818653_1817271 and NC_019729_1_2133507_2134922) or NC_019729_1_2067097_2065625 or NC_019729_1_3530914_3530168 or NC_019729_1_3712547_3711777 or NC_019729_1_4109895_4111391 or NC_019729_1_4946256_4947989 or NC_019729_1_5231534_5232694 or NC_019729_1_5794789_5793719
   KEGG R00086; MetaNetX MNXR96131

2. phosphate-transporting ATPase, EC 7.3.2.1, 3.6.3.27
   H2O [cytosol] + ATP [cytosol] + Phosphate [extracellular space] → 2 Phosphate [cytosol] + H+ [cytosol] + ADP [cytosol]
   Genes: NC_019729_1_3530914_3530168 or NC_019729_1_3712547_3711777 or NC_019729_1_5852130_5853125 or NC_019729_1_6264004_6262856
   MetaNetX MNXR102870

3. ATP phosphohydrolase (ferric-ion-transporting), EC 3.6.3.30, 7.2.2.e
   H2O [cytosol] + ATP [cytosol] + fe3 [extracellular space] → Phosphate [cytosol] + H+ [cytosol] + ADP [cytosol] + fe3 [cytosol]
   Genes: NC_019729_1_1052143_1053753 or NC_019729_1_1681745_1683106 or NC_019729_1_1693906_1694994 or NC_019729_1_2325090_2325635 or NC_019729_1_3265960_3268197 or NC_019729_1_4517445_4516327 or NC_019729_1_4845439_4844690 or NC_019729_1_4845569_4846585 or NC_019729_1_4946256_4947989 or NC_019729_1_5231534_5232694 or NC_019729_1_870793_869066
   MetaNetX MNXR99525

Genes: NC_019729_1_1818653_1817271, NC_019729_1_2133507_2134922, NC_019729_1_2067097_2065625, NC_019729_1_3530914_3530168, NC_019729_1_3712547_3711777, NC_019729_1_4109895_4111391, NC_019729_1_4946256_4947989, NC_019729_1_5231534_5232694, NC_019729_1_5794789_5793719, NC_019729_1_5852130_5853125, NC_019729_1_6264004_6262856, NC_019729_1_1052143_1053753, NC_019729_1_1681745_1683106, NC_019729_1_1693906_1694994, NC_019729_1_2325090_2325635, NC_019729_1_3265960_3268197, NC_019729_1_4517445_4516327, NC_019729_1_4845439_4844690, NC_019729_1_4845569_4846585, NC_019729_1_870793_869066